RNA polymerase - Escherichia coli K-12 MDS42
KEGG pathway ecok03020
Organism: Escherichia coli K-12 MDS42 (Prokaryotes > Bacteria > Enterobacteria > Escherichia)
Projected from a reference pathway through KEGG orthologs, so not all of it need apply to this organism.
Class: Genetic Information Processing > Transcription

Genes
  rpoB (ECMDS42_3424): RNA polymerase, beta subunit [K03043; EC 2.7.7.6]
  rpoC (ECMDS42_3425): RNA polymerase, beta prime subunit [K03046; EC 2.7.7.6]
  rpoA (ECMDS42_2757): RNA polymerase, alpha subunit [K03040; EC 2.7.7.6]
  rpoZ (ECMDS42_3083): RNA polymerase, omega subunit [K03060; EC 2.7.7.6]
